Citrate cycle (TCA cycle) in Corynebacterium pseudotuberculosis P54B96
Subsystem of Path2Models BMID000000141004, a genome-scale metabolic model of Corynebacterium pseudotuberculosis P54B96. It holds 23 reactions and 19 genes.
The model assigns no subsystems; reactions are grouped by the KEGG pathway of their KEGG reaction, so a group may be only a fragment of its pathway. Arrows are two-way because the pipeline did not curate directions.

1. oxalosuccinate carboxy-lyase (2-oxoglutarate-forming) (MNXR5404_i), EC 1.1.1.41, 1.1.1.42, 4.1.1.-
   H(+) + oxalatosuccinate(3-) <=> CO(2) + 2-oxoglutarate  (intracellular)
   Genes: CpP54B96_0463

2. Isocitrate:NAD+ oxidoreductase (decarboxylating) (MNXR31728_i), EC 1.1.1.286, 1.1.1.41
   NAD(+) + isocitrate(3-) <=> NADH(2-) + CO(2) + 2-oxoglutarate  (intracellular)
   Genes: CpP54B96_0463

3. 2-oxoglutarate:ferredoxin oxidoreductase (decarboxylating) (MNXR3972_i), EC 1.2.7.3
   2 H(+) + CO(2) + 2 reduced ferredoxin + succinyl-CoA(5-) <=> CoA + 2 oxidized ferredoxin + 2-oxoglutarate  (intracellular)
   Genes: CpP54B96_0244 or CpP54B96_0479

4. R00621 (MNXR59171_i), EC 1.2.4.2
   2 H(+) + 2-oxoglutarate + Thiamine diphosphate <=> CO(2) + 3-Carboxy-1-hydroxypropyl-ThPP  (intracellular)
   Genes: CpP54B96_0244 or CpP54B96_0479

5. R03316 (MNXR59473_i), EC 1.2.4.2
   [Dihydrolipoyllysine-residue succinyltransferase] S-succinyldihydrolipoyllysine + Thiamine diphosphate <=> 3-Carboxy-1-hydroxypropyl-ThPP + Enzyme N6-(lipoyl)lysine  (intracellular)
   Genes: CpP54B96_0244 or CpP54B96_0479

6. R03270 (MNXR59470_i), EC 1.2.4.1
   H(+) + [Dihydrolipoyllysine-residue acetyltransferase] S-acetyldihydrolipoyllysine + Thiamine diphosphate <=> 2-Hydroxyethyl-ThPP + Enzyme N6-(lipoyl)lysine  (intracellular)
   Genes: CpP54B96_1525 or CpP54B96_0244 or CpP54B96_0479

7. pyruvate:thiamin diphosphate acetaldehydetransferase (decarboxylating) (MNXR59103_i), EC 1.2.4.1, 2.2.1.6, 4.1.1.1
   H(+) + H(+) + pyruvate + Thiamine diphosphate <=> CO(2) + 2-Hydroxyethyl-ThPP  (intracellular)
   Genes: CpP54B96_1525 or CpP54B96_0903 or CpP54B96_0244 or CpP54B96_0479

8. GTP:oxaloacetate carboxy-lyase (adding GTP;phosphoenolpyruvate-forming) (MNXR55831_i), EC 4.1.1.32
   H(+) + oxaloacetate + GTP <=> CO(2) + GDP(2-) + phosphoenolpyruvate  (intracellular)
   Genes: CpP54B96_1973 or CpP54B96_1123

9. ITP:oxaloacetate carboxy-lyase (adding ITP; phosphoenolpyruvate-forming) (MNXR57656_i), EC 4.1.1.32, 4.1.1.49
   H(+) + CO(2) + phosphoenolpyruvate + IDP <=> ITP(3-) + oxaloacetate  (intracellular)
   Genes: CpP54B96_1973 or CpP54B96_1123

10. acetyl-CoA:oxaloacetate C-acetyltransferase (thioester-hydrolysing) (MNXR1298_i), EC 2.3.3.1, 2.3.3.3, 4.1.3.7
   H2O + acetyl-CoA(4-) + oxaloacetate <=> H(+) + CoA + citrate  (intracellular)
   Genes: CpP54B96_0616 or CpP54B96_0662 or CpP54B96_1179

11. citrate hydro-lyase (cis-aconitate-forming) (MNXR443_i), EC 4.2.1.3, 4.2.1.4
   H2O + cis-aconitate(3-) <=> citrate  (intracellular)
   Genes: CpP54B96_1095

12. acetyl-CoA:oxaloacetate C-acetyltransferase [(pro-S)-carboxymethyl-forming, ADP-phosphorylating] (MNXR389_i), EC 2.3.3.8, 4.1.3.6
   CoA + citrate + ATP <=> acetyl-CoA(4-) + oxaloacetate + ADP + phosphate  (intracellular)
   Genes: CpP54B96_0616 or CpP54B96_0662 or CpP54B96_1179

13. pyruvate:ferredoxin 2-oxidoreductase (CoA-acetylating) (MNXR56605_i), EC 1.2.7.-, 1.2.7.1
   H(+) + CO(2) + reduced ferredoxin + acetyl-CoA(4-) <=> CoA + oxidized ferredoxin + pyruvate  (intracellular)
   Genes: CpP54B96_0244 or CpP54B96_0256 or CpP54B96_0479 or CpP54B96_1525

14. Pyruvate:carbon-dioxide ligase (ADP-forming) (MNXR4112_i), EC 6.4.1.1
   pyruvate + ATP + bicarbonate <=> H(+) + oxaloacetate + ADP + phosphate  (intracellular)
   Genes: CpP54B96_0480 or CpP54B96_0578

15. (S)-malate:NAD+ oxidoreductase (MNXR3464_i), EC 1.1.1.299, 1.1.1.37, 1.1.1.38
   H(+) + NADH(2-) + oxaloacetate <=> NAD(+) + (S)-malate  (intracellular)
   Genes: CpP54B96_1622

16. (S)-malate hydro-lyase (fumarate-forming) (MNXR2338_i), EC 4.2.1.2
   H2O + fumarate(2-) <=> (S)-malate  (intracellular)
   Genes: CpP54B96_0748

17. enzyme N6-(dihydrolipoyl)lysine:NAD+ oxidoreductase (MNXR60456_i), EC 1.8.1.4
   H(+) + NADH(2-) + Enzyme N6-(lipoyl)lysine <=> dihydrolipoylprotein + NAD(+)  (intracellular)
   Genes: CpP54B96_0244 or CpP54B96_0479 or CpP54B96_1525

18. succinyl-CoA:enzyme N6-(dihydrolipoyl)lysine S-succinyltransferase (MNXR15076_i), EC 2.3.1.61
   dihydrolipoylprotein + succinyl-CoA(5-) <=> CoA + [Dihydrolipoyllysine-residue succinyltransferase] S-succinyldihydrolipoyllysine  (intracellular)
   Genes: CpP54B96_0244 or CpP54B96_0479

19. acetyl-CoA:enzyme N6-(dihydrolipoyl)lysine S-acetyltransferase (MNXR15075_i), EC 2.3.1.12
   dihydrolipoylprotein + acetyl-CoA(4-) <=> CoA + [Dihydrolipoyllysine-residue acetyltransferase] S-acetyldihydrolipoyllysine  (intracellular)
   Genes: CpP54B96_0244 or CpP54B96_0479 or CpP54B96_1525

20. ATP:oxaloacetate carboxy-lyase (transphosphorylating;phosphoenolpyruvate-forming) (MNXR4383_i), EC 4.1.1.49
   CO(2) + ADP + phosphoenolpyruvate <=> ATP + oxaloacetate  (intracellular)
   Genes: CpP54B96_1123 or CpP54B96_1973

21. Isocitrate:NADP+ oxidoreductase (MNXR35657_i), EC 1.1.1.42
   H(+) + oxalatosuccinate(3-) + NADPH <=> NADP(+) + isocitrate(3-)  (intracellular)
   Genes: CpP54B96_0463

22. isocitrate hydro-lyase (cis-aconitate-forming) (MNXR30609_i), EC 4.2.1.3
   H2O + cis-aconitate(3-) <=> isocitrate(3-)  (intracellular)
   Genes: CpP54B96_1095

23. Succinate:ubiquinone oxidoreductase (MNXR35686_i), EC 1.3.5.1
   succinate(2-) + Ubiquinone <=> Ubiquinol + fumarate(2-)  (intracellular)
   Genes: CpP54B96_0246 or CpP54B96_0247 or CpP54B96_0248